# Alanine, aspartate and glutamate metabolism - Streptococcus agalactiae 2-22 (serotype Ib)
KEGG pathway sagl00250
Organism: Streptococcus agalactiae 2-22 (serotype Ib) (Prokaryotes > Bacteria > Bacilli > Streptococcus)
Derived from the reference map by orthology, which does not show that the pathway is active here.
Class: Metabolism > Amino acid metabolism

## Reactions
Succinate semialdehyde => Succinate. Succinate semialdehyde + NAD+ + H2O <=> Succinate + NADH + H+ (R00713, EC 1.2.1.16). Catalysed by succinate-semialdehyde dehydrogenase / glutarate-semialdehyde dehydrogenase: GBS222_0954.
Succinate semialdehyde => Succinate. Succinate semialdehyde + NADP+ + H2O <=> Succinate + NADPH + H+ (R00714, EC 1.2.1.16, 1.2.1.79). Catalysed by succinate-semialdehyde dehydrogenase / glutarate-semialdehyde dehydrogenase: GBS222_0954.
L-Glutamate => L-Glutamine. ATP + L-Glutamate + Ammonia <=> ADP + Orthophosphate + L-Glutamine (R00253, EC 6.3.1.2). Catalysed by glutamine synthetase: glnA (GBS222_1484).
L-Glutamine => Ammonia + L-Glutamate. L-Glutamine + H2O <=> L-Glutamate + Ammonia (R00256, EC 6.3.5.5). Catalysed by carbamoyl-phosphate synthase large subunit: carB (GBS222_0867), GBS222_1115; carbamoyl-phosphate synthase small subunit: carA (GBS222_0868), carA (GBS222_1116).
L-Glutamine => Carbamoyl phosphate. 2 ATP + L-Glutamine + HCO3- + H2O <=> 2 ADP + Orthophosphate + L-Glutamate + Carbamoyl phosphate (R00575, EC 6.3.5.5). Catalysed by carbamoyl-phosphate synthase large subunit: carB, GBS222_1115; carbamoyl-phosphate synthase small subunit: carA.
L-Glutamine => D-Glucosamine 6-phosphate. L-Glutamine + D-Fructose 6-phosphate <=> L-Glutamate + D-Glucosamine 6-phosphate (R00768, EC 2.6.1.16). Catalysed by glutamine---fructose-6-phosphate transaminase (isomerizing): glmS (GBS222_0788).
L-Glutamine => 5-Phosphoribosylamine. 5-Phosphoribosylamine + Diphosphate + L-Glutamate <=> L-Glutamine + 5-Phospho-alpha-D-ribose 1-diphosphate + H2O (R01072, EC 2.4.2.14). Catalysed by amidophosphoribosyltransferase: purF (GBS222_0176).
L-Alanine <=> Pyruvate. L-Alanine + 2-Oxoglutarate <=> Pyruvate + L-Glutamate (R00258, EC 2.6.1.2). Catalysed by alanine-synthesizing transaminase: GBS222_1402.
L-Aspartate => L-Asparagine. ATP + L-Aspartate + Ammonia <=> AMP + Diphosphate + L-Asparagine (R00483, EC 6.3.1.1). Catalysed by aspartate--ammonia ligase: asnA (GBS222_0428).
L-Asparagine => L-Aspartate. L-Asparagine + H2O <=> L-Aspartate + Ammonia (R00485, EC 3.5.1.1). Catalysed by L-asparaginase: GBS222_1405.
L-Asparagine => 2-Oxosuccinamate. L-Asparagine + 2-Oxo acid <=> 2-Oxosuccinamate + L-Amino acid (R01346, EC 2.6.1.14). Catalysed by asparagine---oxo-acid transaminase: GBS222_0502.
L-Aspartate => N6-(1,2-Dicarboxyethyl)-AMP. GTP + IMP + L-Aspartate <=> GDP + Orthophosphate + N6-(1,2-Dicarboxyethyl)-AMP (R01135, EC 6.3.4.4). Catalysed by adenylosuccinate synthase: purA (GBS222_1538).
N6-(1,2-Dicarboxyethyl)-AMP => Fumarate. N6-(1,2-Dicarboxyethyl)-AMP <=> Fumarate + AMP (R01083, EC 4.3.2.2). Catalysed by adenylosuccinate lyase: purB (GBS222_0198).
L-Aspartate => N-Carbamoyl-L-aspartate. Carbamoyl phosphate + L-Aspartate <=> Orthophosphate + N-Carbamoyl-L-aspartate (R01397, EC 2.1.3.2). Catalysed by aspartate carbamoyltransferase catalytic subunit: pyrB (GBS222_0869).
L-Aspartate => N-(L-Arginino)succinate. ATP + L-Citrulline + L-Aspartate <=> AMP + Diphosphate + N-(L-Arginino)succinate (R01954, EC 6.3.4.5). Catalysed by argininosuccinate synthase: argG (GBS222_0275).
N-(L-Arginino)succinate => Fumarate. N-(L-Arginino)succinate <=> Fumarate + L-Arginine (R01086, EC 4.3.2.1). Catalysed by argininosuccinate lyase: argH (GBS222_0276).
